One subsystem of v4.1.2 (Halion1/dFBA-Y.lipo), a genome-scale metabolic model of Yarrowia lipolytica: 8 reactions and 4 genes.

1. 4-hydroxy-L-threonine synthase, EC 4.2.3.1
   H2O + 4-(phosphonooxy)-L-threonine => phosphate + 4-hydroxy-L-threonine  (cytoplasm)
   Genes: YALI0F23221g
   Evidence: PMID 8082795
   KEGG R05086
   Note: Reaction included due to bidirectional BLAST with S. cerevisiae gene, added by getModelFromHomology

2. phosphoserine transaminase, EC 2.6.1.52
   3-phospho-hydroxypyruvate + L-glutamate => 2-oxoglutarate + 3-phospho-serine  (cytoplasm)
   Genes: YALI0F06468g
   Evidence: PMID 8017107
   KEGG R04173
   Note: Reaction included due to orthology and bidirectional BLAST with S. cerevisiae gene, added by getModelFromHomology

3. pyridoxamine 5'-phosphate oxidase, EC 1.4.3.5
   H2O + oxygen + pyridoxamine 5'-phosphate => ammonium + hydrogen peroxide + pyridoxal 5'-phosphate  (cytoplasm)
   Genes: YALI0D14322g
   Note: Reaction included due to orthology and bidirectional BLAST with S. cerevisiae gene, added by getModelFromHomology

4. pyridoxine 5'-phosphate oxidase, EC 1.4.3.5
   oxygen + pyridoxine 5'-phosphate <=> hydrogen peroxide + pyridoxal 5'-phosphate  (cytoplasm)
   Genes: YALI0D14322g
   KEGG R00278
   Note: Reaction included due to orthology and bidirectional BLAST with S. cerevisiae gene, added by getModelFromHomology

5. pyridoxine oxidase, EC 1.4.3.5
   oxygen + pyridoxine => hydrogen peroxide + pyridoxal  (cytoplasm)
   Genes: YALI0D14322g
   KEGG R01711
   Note: Reaction included due to orthology and bidirectional BLAST with S. cerevisiae gene, added by getModelFromHomology

6. pyridoxal oxidase, EC 1.4.3.5
   ammonium + 2 H2O + 0.5 oxygen + pyridoxal => 2 hydrogen peroxide + pyridoxamine  (cytoplasm)
   Genes: YALI0D14322g
   Note: Reaction included due to orthology and bidirectional BLAST with S. cerevisiae gene, added by getModelFromHomology

7. threonine synthase, EC 4.2.3.1
   H2O + O-phospho-L-homoserine => L-threonine + phosphate  (cytoplasm)
   Genes: YALI0F23221g
   Evidence: PMID 8082795
   KEGG R01466
   Note: Reaction included due to bidirectional BLAST with S. cerevisiae gene, added by getModelFromHomology

8. pyridoxine kinase, EC 2.7.1.35
   ATP + pyridoxine => ADP + H+ + pyridoxine 5'-phosphate  (cytoplasm)
   Genes: YALI0A08668g
   Note: Reaction included due to orthology and bidirectional BLAST with S. cerevisiae gene, added by getModelFromHomology

Subsystem: Vitamin B6 metabolism